De Novo Triacylglycerol Biosynthesis TG(i-20:0/15:0/22:0) (SMP0039964, PW040868)

Organism: Homo sapiens
Category: Metabolic

Steps
1. NADH + Dihydroxyacetone phosphate + Hydrogen Ion => NAD + Glycerol 3-phosphate; enzyme: Glycerol-3-phosphate dehydrogenase [NAD(+)], cytoplasmic (GPD1)
2. Isoeicosanoyl-CoA + Glycerol 3-phosphate => Coenzyme A + LPA(i-20:0/0:0); enzyme: Glycerol-3-phosphate acyltransferase 1, mitochondrial (GPAM)
3. LPA(i-20:0/0:0) + Pentadecanoyl-CoA => Coenzyme A + PA(i-20:0/15:0); enzyme: 1-acyl-sn-glycerol-3-phosphate acyltransferase alpha (AGPAT1)
4. Water + PA(i-20:0/15:0) => DG(i-20:0/15:0/0:0) + Phosphate; enzyme: Phosphatidate phosphatase LPIN1 (LPIN1)
5. DG(i-20:0/15:0/0:0) + Docosanoyl-CoA => Coenzyme A + TG(i-20:0/15:0/22:0); enzyme: Diacylglycerol O-acyltransferase 1 (DGAT1)

Linked pathways
Glycolysis via Dihydroxyacetone phosphate

Proteins
Glycerol-3-phosphate acyltransferase 1, mitochondrial (GPAM, Q9HCL2); Glycerol-3-phosphate dehydrogenase [NAD(+)], cytoplasmic (GPD1, P21695); 1-acyl-sn-glycerol-3-phosphate acyltransferase alpha (AGPAT1, Q99943); Diacylglycerol O-acyltransferase 1 (DGAT1, O75907); Phosphatidate phosphatase LPIN1 (LPIN1, Q14693)

Metabolites
Coenzyme A; DG(i-20:0/15:0/0:0); Dihydroxyacetone phosphate; Docosanoyl-CoA; Glycerol 3-phosphate; Hydrogen Ion; Isoeicosanoyl-CoA; LPA(i-20:0/0:0); NAD; NADH; PA(i-20:0/15:0); Pentadecanoyl-CoA; Phosphate; TG(i-20:0/15:0/22:0); Water

Summary
A triglyceride (TG, triacylglycerol, TAG, or triacylglyceride) is an ester derived from glycerol and three fatty acids. Triglycerides are the main constituents of body fat in humans and other animals, as well as vegetable fat. They are also present in the blood to enable the bidirectional transference of adipose fat and blood glucose from the liver, and are a major component of human skin oils. (Wikipedia) De novo biosynthesis of triglycerides is also known as the phosphatidic acid pathway, and it is mainly associated with the liver and adipose tissue. All membrane-localized enzymes are coloured dark green in the image. First, dihydroxyacetone phosphate (or glycerone phosphate) from glycolysis is used by the cytosolic enzyme glycerol-3-phosphate dehydrogenase [NAD(+)] to synthesize sn-glycerol 3-phosphate. Second, the mitochondrial outer membrane enzyme glycerol-3-phosphate acyltransferase esterifies an acyl-group to the sn-1 position of sn-glycerol 3-phosphate to form 1-acyl-sn-glycerol 3-phosphate (lysophosphatidic acid or LPA). The next three steps are localized to the endoplasmic reticulum membrane. The enzyme 1-acyl-sn-glycerol-3-phosphate acyltransferase converts LPA into phosphatidic acid (1,2-diacyl-sn-glycerol 3-phosphate) by esterifying an acyl-group to the sn-2 position of the glycerol backbone. Next, magnesium-dependent phosphatidate phosphatase catalyzes the conversion of phosphatidic acid into diacylglycerol. Last, the enzyme diacylglycerol O-acyltransferase synthesizes triacylglycerol from diacylglycerol and a fatty acyl-CoA.

References
PMID 18238778, PMID 21873652, PMID 16214399, PMID 8944226, PMID 24549054, PMID 7772607, PMID 14702039, PMID 17974005